Sulfur cycle - Fulvitalea axinellae
KEGG pathway fax01320
Organism: Fulvitalea axinellae (Prokaryotes > Bacteria > Bacteroidota > Fulvitalea)
Genes are placed on KEGG's reference pathway by orthology. The organism may not use every step.
Class: Pathway map

Assimilatory sulfate reduction, sulfate => H2S (module M00176, partly present)
(1) Sulfate => Adenylyl sulfate. ATP + Sulfate <=> Diphosphate + Adenylyl sulfate (R00529, EC 2.7.7.4). Catalysed by sulfate adenylyltransferase subunit 1: cysN (FUAX_29110); sulfate adenylyltransferase subunit 2: cysD_1 (FUAX_29120).
(2) Adenylyl sulfate => 3'-Phosphoadenylyl sulfate. ATP + Adenylyl sulfate <=> ADP + 3'-Phosphoadenylyl sulfate (R00509, EC 2.7.1.25). Catalysed by adenylylsulfate kinase: cysC (FUAX_29130).
(3) 3'-Phosphoadenylyl sulfate => Sulfite. Thioredoxin + 3'-Phosphoadenylyl sulfate <=> Thioredoxin disulfide + Sulfite + Adenosine 3',5'-bisphosphate (R02021, EC 1.8.4.8). Catalysed by phosphoadenosine phosphosulfate reductase: FUAX_22790.
(4) Sulfite => Hydrogen sulfide. Reaction R00858 or R00859. No gene is listed for this step.

Further reactions
* Hydrogen sulfide => L-Cysteine. O-Acetyl-L-serine + Hydrogen sulfide <=> L-Cysteine + Acetate (R00897, EC 2.5.1.47). Catalysed by cysteine synthase: cysK (FUAX_37800).

Modules complete in this genome
* Cysteine biosynthesis, serine => cysteine (M00021)
